Cardiolipin Biosynthesis CL(20:5(5Z,8Z,11Z,14Z,17Z)/20:2(11Z,14Z)/18:4(6Z,9Z,12Z,15Z)/20:2(11Z,14Z)) (SMP0247250)

Organism: Homo sapiens
Category: Metabolite Pathway / Metabolic

Description:
Cardiolipin (CL) is an important component of the inner mitochondrial membrane where it constitutes about 20% of the total lipid composition. It is essential for the optimal function of numerous enzymes that are involved in mitochondrial energy metabolism (Wikipedia). Cardiolipin biosynthesis occurs mainly in the mitochondria, but there also exists an alternative synthesis route for CDP-diacylglycerol that takes place in the endoplasmic reticulum. This second route may supplement this pathway. All membrane-localized enzymes are coloured dark green in the image. First, dihydroxyacetone phosphate (or glycerone phosphate) from glycolysis is used by the cytosolic enzyme glycerol-3-phosphate dehydrogenase [NAD(+)] to synthesize sn-glycerol 3-phosphate. Second, the mitochondrial outer membrane enzyme glycerol-3-phosphate acyltransferase esterifies an acyl-group to the sn-1 position of sn-glycerol 3-phosphate to form 1-acyl-sn-glycerol 3-phosphate (lysophosphatidic acid or LPA). Third, the enzyme 1-acyl-sn-glycerol-3-phosphate acyltransferase converts LPA into phosphatidic acid (PA or 1,2-diacyl-sn-glycerol 3-phosphate) by esterifying an acyl-group to the sn-2 position of the glycerol backbone. PA is then transferred to the inner mitochondrial membrane to continue cardiolipin synthesis. Fourth, magnesium-dependent phosphatidate cytidylyltransferase catalyzes the conversion of PA into CDP-diacylglycerol. Fifth, CDP-diacylglycerol--glycerol-3-phosphate 3-phosphatidyltransferase synthesizes phosphatidylglycerophosphate (PGP). Sixth, phosphatidylglycerophosphatase and protein-tyrosine phosphatase dephosphorylates PGP to form phosphatidylglycerol (PG). Last, cardiolipin synthase catalyzes the synthesis of cardiolipin by transferring a phosphatidyl group from a second CDP-diacylglycerol to PG. It requires a divalent metal cation cofactor.

Proteins:
Glycerol-3-phosphate dehydrogenase [NAD(+)], cytoplasmic (GPD1, P21695); 1-Acyl-sn-glycerol-3-phosphate acyltransferase epsilon (AGPAT5, Q9NUQ2); Phosphatidate cytidylyltransferase 2 (CDS2, O95674); CDP-diacylglycerol--glycerol-3-phosphate 3-phosphatidyltransferase, mitochondrial (PGS1, Q32NB8); Phosphatidylglycerophosphatase and protein-tyrosine phosphatase 1 (PTPMT1, Q8WUK0); Cardiolipin synthase (CRLS1, Q9UJA2); Glycerol-3-phosphate acyltransferase

Genes in the diagram:
GPAM

Metabolites:
Coenzyme A; Cytidine monophosphate; Cytidine triphosphate; Dihydroxyacetone phosphate; Eicosadienoyl-CoA; Eicosapentaenoyl-CoA; Glycerol 3-phosphate; Hydrogen Ion; LysoPA(20:5(5Z,8Z,11Z,14Z,17Z)/0:0); NAD; NADH; PA(20:5(5Z,8Z,11Z,14Z,17Z)/20:2(11Z,14Z)); PG(16:0/16:0); Phosphate; Pyrophosphate; Water

Reactions among these elements:
1. Dihydroxyacetone phosphate + NADH => Glycerol 3-phosphate + NAD; catalysed by Glycerol-3-phosphate dehydrogenase [NAD(+)], cytoplasmic (GPD1)
2. Eicosapentaenoyl-CoA + Glycerol 3-phosphate => Coenzyme A + LysoPA(20:5(5Z,8Z,11Z,14Z,17Z)/0:0); catalysed by Glycerol-3-phosphate acyltransferase (GPAM)

References:
PMID 16678169, PMID 21173190, PMID 22409430, PMID 18238778, PMID 16460752, PMID 24549054, PMID 7772607, PMID 14702039, PMID 17974005